ZS_bin_11_pep (JianfengLiu1/Biohydrogen_GEMs_iMeta): Murein Biosynthesis
Organism: an organism or community that the file does not name
6 reactions and 5 genes.
The model file names no subsystems; reactions are grouped by the subsystem or pathway that their identifiers have in BiGG, VMH, KEGG or MetaCyc, so a group may be only a fragment of its pathway.

1. Murein D,D-carboxypeptidase (murein5p3p) (periplasm), EC 3.4.16.4
   H2O + Two linked disacharide pentapeptide and tripeptide murein units (uncrosslinked, middle of chain) => D-Alanine + Two linked disacharide tetrapeptide and tripeptide murein units (uncrosslinked, middle of chain)  (periplasm)
   Genes: ZS_bin_11_GM000611

2. Murein polymerizing transglycosylase
   2 Undecaprenyl-diphospho-N-acetylmuramoyl-(N-acetylglucosamine)-L-ala-D-glu-meso-2,6-diaminopimeloyl-D-ala-D-ala [cytosol] => 2 H+ [cytosol] + Two linked disacharide pentapeptide murein units (uncrosslinked, middle of chain) [periplasm] + 2 Undecaprenyl diphosphate [cytosol]
   Genes: ZS_bin_11_GM000328 or ZS_bin_11_GM001034 or ZS_bin_11_GM001090 or (ZS_bin_11_GM000328 and ZS_bin_11_GM001086)

3. Murein crosslinking transpeptidase 1B:(A2pm->A2pm) (periplasm)
   Two linked disacharide pentapeptide murein units (uncrosslinked, middle of chain) => D-Alanyl-D-alanine + Two disacharide linked murein units, pentapeptide corsslinked tripeptide (A2pm->A2pm) (middle of chain)  (periplasm)

4. Murein D,D-carboxypeptidase (murein5p5p) (periplasm), EC 3.4.16.4
   H2O + Two linked disacharide pentapeptide murein units (uncrosslinked, middle of chain) => D-Alanine + Two linked disacharide pentapeptide and tetrapeptide murein units (uncrosslinked, middle of chain)  (periplasm)
   Genes: ZS_bin_11_GM000611

5. Murein D,D-carboxypeptidase (murein5p4p) (periplasm), EC 3.4.16.4
   H2O + Two linked disacharide pentapeptide and tetrapeptide murein units (uncrosslinked, middle of chain) => D-Alanine + Two linked disacharide tetrapeptide murein units (uncrosslinked, middle of chain)  (periplasm)
   Genes: ZS_bin_11_GM000611

6. Murein L,D-carboxypeptidase (murein4p4p) (periplasm), EC 3.4.17.13
   H2O + Two linked disacharide tetrapeptide murein units (uncrosslinked, middle of chain) => D-Alanine + Two linked disacharide tetrapeptide and tripeptide murein units (uncrosslinked, middle of chain)  (periplasm)

Genes: ZS_bin_11_GM000611, ZS_bin_11_GM000328, ZS_bin_11_GM001034, ZS_bin_11_GM001090, ZS_bin_11_GM001086